Drug metabolism in Escherichia coli FRIK1996 (part 1 of 2)
Subsystem of AGORA2 Escherichia coli FRIK1996, a genome-scale metabolic model of Escherichia coli FRIK1996, version 2.01. It holds 184 reactions and 4 genes.

- 1-hydroxy S-ibuprofen-glucuronide + H2O → 1-hydroxy S-ibuprofen + D-glucuronate + H+ in the cytosol. 1-hydroxy S-ibuprofen beta-glucuronidase, encoded by 1005475.3.2250_56.peg or 1005475.3.2251_56.peg.
- 1-OH-midazolam-glucuronide + H2O → 1-OH-midazolam + D-glucuronate in the cytosol. 1-OH-midazolam-glucuronide beta-glucuronidase, encoded by 1005475.3.2250_56.peg or 1005475.3.2251_56.peg.
- 2-hydroxy-atorvastatin-acyl-glucuronide + H2O → 2-hydroxy-atorvastatin-acid / ortho-hydroxy-atorvastatin acid + D-glucuronate + H+ in the cytosol. 2-hydroxy-atorvastatin-acyl-glucuronide beta-glucuronidase, encoded by 1005475.3.2250_56.peg or 1005475.3.2251_56.peg.
- 2-hydroxy-atorvastatin-lactone-glucuronide + H2O → 2-hydroxy-atorvastatin-lactone / ortho-hydroxy-atorvastatin lactone + D-glucuronate in the cytosol. 2-hydroxy-atorvastatin-lactone-glucuronide beta-glucuronidase, encoded by 1005475.3.2250_56.peg or 1005475.3.2251_56.peg.
- 2-hydroxy S-ibuprofen-glucuronide + H2O → 2-hydroxy-S-ibuprofen + D-glucuronate + H+ in the cytosol. 2-hydroxy-S-ibuprofen beta-glucuronidase, encoded by 1005475.3.2250_56.peg or 1005475.3.2251_56.peg.
- 2-Hydroxy Carbamazepine Glucuronide + H2O → 2-Hydroxycarbamazepine + D-glucuronate in the cytosol. 2-Hydroxy Carbamazepine Glucuronide beta-glucuronidase, encoded by 1005475.3.2250_56.peg or 1005475.3.2251_56.peg.
- 2-Hydroxymetronidazole Glucuronide + H2O → 2-Hydroxymetronidazole + D-glucuronate in the cytosol. 2-Hydroxymetronidazole Glucuronide beta-glucuronidase, encoded by 1005475.3.2250_56.peg or 1005475.3.2251_56.peg.
- 3-hydroxy S-ibuprofen-glucuronide + H2O → 3-hydroxy S-ibuprofen + D-glucuronate + H+ in the cytosol. 3-hydroxy S-ibuprofen beta-glucuronidase, encoded by 1005475.3.2250_56.peg or 1005475.3.2251_56.peg.
- 3-Hydroxy Carbamazepine Glucuronide + H2O → 3-Hydroxycarbamazepine + D-glucuronate in the cytosol. 3-Hydroxy Carbamazepine Glucuronide beta-glucuronidase, encoded by 1005475.3.2250_56.peg or 1005475.3.2251_56.peg.
- 3-Hydroxydesloratadine Glucuronide + H2O → 3-Hydroxydesloratadine + D-glucuronate in the cytosol. 3-Hydroxydesloratadine Glucuronide beta-glucuronidase, encoded by 1005475.3.2250_56.peg or 1005475.3.2251_56.peg.
- 3-Hydroxy N-Desethylamiodarone Glucuronide (3-Hydroxy_MDEA_Glc) (M15) + H2O → 3-Hydroxy N-Desethylamiodarone (3-Hydroxy_MDEA) (M8) + D-glucuronate in the cytosol. 3-Hydroxy N-Desethylamiodarone Glucuronide (3-Hydroxy_MDEA_Glc) (M15) beta-glucuronidase, encoded by 1005475.3.2250_56.peg or 1005475.3.2251_56.peg.
- 3-Hydroxymorphinan O-Glucuronide + H2O → 3-Hydroxymorphinan + D-glucuronate in the cytosol. 3-Hydroxymorphinan O-Glucuronide beta-glucuronidase, encoded by 1005475.3.2250_56.peg or 1005475.3.2251_56.peg.
- 4-Dehydroxytempol 1-O-Glucuronide + H2O → 4-Dehydroxytempol + D-glucuronate + H+ in the cytosol. 4-Dehydroxytempol 1-O-Glucuronide beta-glucuronidase, encoded by 1005475.3.2250_56.peg or 1005475.3.2251_56.peg.
- 4-OH-midazolam-glucuronide + H2O → 4-OH-midazolam + D-glucuronate in the cytosol. 4-OH-midazolam-glucuronide beta-glucuronidase, encoded by 1005475.3.2250_56.peg or 1005475.3.2251_56.peg.
- 4-Hydroxydiclofenac Glucuronide + H2O → 4-Hydroxydiclofenac + D-glucuronate + H+ in the cytosol. 4-Hydroxydiclofenac Glucuronide beta-glucuronidase, encoded by 1005475.3.2250_56.peg or 1005475.3.2251_56.peg.
- 4-Hydroxybenzyl Ketoprofen Glucuronide + H2O → 4-Hydroxybenzyl Ketoprofen + D-glucuronate + H+ in the cytosol. 4-Hydroxybenzyl Ketoprofen Glucuronide beta-glucuronidase, encoded by 1005475.3.2250_56.peg or 1005475.3.2251_56.peg.
- 4-Hydroxy Levamisole Glucuronide + H2O → 4-Hydroxy Levamisole (M1) + D-glucuronate in the cytosol. 4-Hydroxy Levamisole Glucuronide beta-glucuronidase, encoded by 1005475.3.2250_56.peg or 1005475.3.2251_56.peg.
- 4-Hydroxymethamphetamine Glucuronide + H2O → 4-Hydroxymethamphetamine + D-glucuronate + H+ in the cytosol. 4-Hydroxymethamphetamine Glucuronide beta-glucuronidase, encoded by 1005475.3.2250_56.peg or 1005475.3.2251_56.peg.
- 4-Hydroxypropranolol Glucuronide + H2O → 4-Hydroxypropanolol + D-glucuronate in the cytosol. 4-Hydroxypropranolol Glucuronide beta-glucuronidase, encoded by 1005475.3.2250_56.peg or 1005475.3.2251_56.peg.
- 4-Hydroxy Triazolam Glucuronide + H2O → 4-Hydroxytriazolam + D-glucuronate in the cytosol. 4-Hydroxy Triazolam Glucuronide beta-glucuronidase, encoded by 1005475.3.2250_56.peg or 1005475.3.2251_56.peg.
- 4-Hydroxyvoriconazole Glucuronide + H2O → 4-Hydroxyvoriconazole + D-glucuronate + H+ in the cytosol. 4-Hydroxyvoriconazole Glucuronide beta-glucuronidase, encoded by 1005475.3.2250_56.peg or 1005475.3.2251_56.peg.
- 5-hydroxy-fluvastatin-glucuronide + H2O → 5-hydroxy-fluvastatin + D-glucuronate in the cytosol. 5-hydroxy-fluvastatin-glucuronide beta-glucuronidase, encoded by 1005475.3.2250_56.peg or 1005475.3.2251_56.peg.
- 5-Hydroxy-Sulfapyridine-O-Glucuronide + H2O → 5-Hydroxy-Sulfapyridine + D-glucuronate + H+ in the cytosol. 5-Hydroxy-Sulfapyridine-O-Glucuronide beta-glucuronidase, encoded by 1005475.3.2250_56.peg or 1005475.3.2251_56.peg.
- 6-beta-OH-gliclazide-glucuronide + H2O → 6-beta-OH-gliclazide + D-glucuronate in the cytosol. 6-beta-OH-gliclazide-glucuronide beta-glucuronidase, encoded by 1005475.3.2250_56.peg or 1005475.3.2251_56.peg.
- 6-hydroxy-fluvastatin-glucuronide + H2O → 6-hydroxy-fluvastatin + D-glucuronate in the cytosol. 6-hydroxy-fluvastatin-glucuronide beta-glucuronidase, encoded by 1005475.3.2250_56.peg or 1005475.3.2251_56.peg.
- 7-beta-OH-gliclazide-glucuronide + H2O → 7-beta-OH-gliclazide + D-glucuronate in the cytosol. 7-beta-OH-gliclazide beta-glucuronidase, encoded by 1005475.3.2250_56.peg or 1005475.3.2251_56.peg.
- 7-hydroxy-Efavirenz Glucuronide + H2O → 7-hydroxy-Efavirenz + D-glucuronate + H+ in the cytosol. 7-hydroxy-Efavirenz Glucuronide beta-glucuronidase, encoded by 1005475.3.2250_56.peg or 1005475.3.2251_56.peg.
- 8,14-Dihydroxyefavirenz Glucuronide + H2O → 8,14-Dihydroxyefavirenz + D-glucuronate + H+ in the cytosol. 8 14-Dihydroxyefavirenz Glucuronide beta-glucuronidase, encoded by 1005475.3.2250_56.peg or 1005475.3.2251_56.peg.
- 8-hydroxy-Efavirenz Glucuronide + H2O → 8-hydroxy-Efavirenz + D-glucuronate + H+ in the cytosol. 8-hydroxy-Efavirenz Glucuronide beta-glucuronidase, encoded by 1005475.3.2250_56.peg or 1005475.3.2251_56.peg.
- 5-Aminosalicylic Acid (Mesalamine) + Acetyl-CoA → N-Acetyl-5-Aminosalicylic Acid + CoA in the cytosol. 5-aminosalicylic acid acetylation, encoded by 1005475.3.2091_48.peg.
- Acetaminophen glucuronide + H2O → acetaminophen/ paracetamol + D-glucuronate in the cytosol. Acetaminophen glucuronide beta-glucuronidase, encoded by 1005475.3.2250_56.peg or 1005475.3.2251_56.peg.
- Acetaminophen Glucuronide + H2O → acetaminophen/ paracetamol + D-glucuronate in the cytosol. Acetaminophen Glucuronide beta-glucuronidase, encoded by 1005475.3.2250_56.peg or 1005475.3.2251_56.peg.
- Acetyl 4-Aminobenzoylglycine Glucuronide + H2O → Acetyl 4-Aminobenzoylglycine + D-glucuronate in the cytosol. Acetyl 4-Aminobenzoylglycine Glucuronide beta-glucuronidase, encoded by 1005475.3.2250_56.peg or 1005475.3.2251_56.peg.
- O2 [periplasm] + R788 (Fostamatinib) [periplasm] → CO2 [periplasm] + H+ [cytosol] + phosphate [cytosol] + R406 [periplasm]. Glycerone Phosphate Phosphohydrolase (Fostamatinib), periplasmatic, no gene assigned.
- 4-Hydroxyalprazolam Glucuronide + H2O → 4-Hydroxyalprazolam + D-glucuronate in the cytosol. 4-Hydroxyalprazolam Glucuronide beta-glucuronidase, encoded by 1005475.3.2250_56.peg or 1005475.3.2251_56.peg.
- Alpha-Hydroxyalprazolam Glucuronide + H2O → Alpha-Hydroxyalprazolam + D-glucuronate in the cytosol. Alpha-Hydroxyalprazolam Glucuronide beta-glucuronidase, encoded by 1005475.3.2250_56.peg or 1005475.3.2251_56.peg.
- Desmethylalfentanil Glucuronide (AM14 Glucuronide) + H2O → Desmethylalfentanil (AM14) + D-glucuronate + H+ in the cytosol. Desmethylalfentanil Glucuronide (AM14 Glucuronide) beta-glucuronidase, encoded by 1005475.3.2250_56.peg or 1005475.3.2251_56.peg.
- AM1c-glucuronide (cyclosporine) + H2O → AM1c (cyclosporine) + D-glucuronate in the cytosol. AM1c-glucuronide (cyclosporine) beta-glucuronidase, encoded by 1005475.3.2250_56.peg or 1005475.3.2251_56.peg.
- N-(4-Hydroxyphenyl)Propanamide Glucuronide (AM5 Glucuronide) + H2O → N-(4-Hydroxyphenyl)Propanamide (AM5) + D-glucuronate + H+ in the cytosol. N-(4-Hydroxyphenyl)Propanamide Glucuronide (AM5 Glucuronide) beta-glucuronidase, encoded by 1005475.3.2250_56.peg or 1005475.3.2251_56.peg.
- Desmethylnoralfentanil Glucuronide (AM6 Glucuronide) + H2O → Desmethylnoralfentanil (AM6) + D-glucuronate + H+ in the cytosol. Desmethylnoralfentanil Glucuronide (AM6 Glucuronide) beta-glucuronidase, encoded by 1005475.3.2250_56.peg or 1005475.3.2251_56.peg.
- Carboxylamiodarone Glucuronide (M19) + H2O → Carboxylamiodarone (M12) + D-glucuronate + H+ in the cytosol. Carboxylamiodarone Glucuronide (M19) beta-glucuronidase, encoded by 1005475.3.2250_56.peg or 1005475.3.2251_56.peg.
- Amiodarone Glucuronide (M16) + H2O → Amiodarone + D-glucuronate + H+ in the cytosol. Amiodarone Glucuronide (M16) beta-glucuronidase, encoded by 1005475.3.2250_56.peg or 1005475.3.2251_56.peg.
- Amantadine M6 Glucuronide + H2O → Oxidation Product Of M3 M6 + D-glucuronate in the cytosol. Amantadine M6 Glucuronide beta-glucuronidase, encoded by 1005475.3.2250_56.peg or 1005475.3.2251_56.peg.
- 4-Aminobenzoylglycine Glucuronide + H2O → 4-Aminobenzoylglycine + D-glucuronate in the cytosol. 4-Aminobenzoylglycine Glucuronide beta-glucuronidase, encoded by 1005475.3.2250_56.peg or 1005475.3.2251_56.peg.
- atorvastatin-acyl-glucuronide / G2 → atorvastatin-lactone + D-glucuronate in the cytosol. atorvastatin-acyl-glucuronide / G2 beta-glucuronidase, encoded by 1005475.3.2250_56.peg or 1005475.3.2251_56.peg.
- atorvastatin-ether-glucuronide -G1 + 2 H2O → atorvastatin-acid + 2 D-glucuronate in the cytosol. atorvastatin-ether-glucuronide -G1 beta-glucuronidase, encoded by 1005475.3.2250_56.peg or 1005475.3.2251_56.peg.
- atorvastatin-lactone-ether-glucuronide / G3 + H2O → atorvastatin-lactone + D-glucuronate in the cytosol. atorvastatin-lactone-ether-glucuronide / G3 beta-glucuronidase, encoded by 1005475.3.2250_56.peg or 1005475.3.2251_56.peg.
- Bis-(P-Hydroxy-Phenyl)-Pyridyl-2-Methane Glucuronide + H2O → (Bis-(P-Hydroxyphenyl)-Pyridyl-2-Methane + D-glucuronate + H+ in the cytosol. Bis-(P-Hydroxy-Phenyl)-Pyridyl-2-Methane Glucuronide beta-glucuronidase, encoded by 1005475.3.2250_56.peg or 1005475.3.2251_56.peg.
- BILR M10 + H2O → BILR 355 + D-glucuronate + H+ in the cytosol. BILR M10 beta-glucuronidase, encoded by 1005475.3.2250_56.peg or 1005475.3.2251_56.peg.
- BILR M12 + H2O → BILR M7 + D-glucuronate + H+ in the cytosol. BILR M12 beta-glucuronidase, encoded by 1005475.3.2250_56.peg or 1005475.3.2251_56.peg.
- BILR M15 + H2O → BILR M14 + D-glucuronate + H+ in the cytosol. BILR M15 beta-glucuronidase, encoded by 1005475.3.2250_56.peg or 1005475.3.2251_56.peg.
- BILR M16 + H2O → BILR 355 + D-glucuronate + H+ in the cytosol. BILR M16 beta-glucuronidase, encoded by 1005475.3.2250_56.peg or 1005475.3.2251_56.peg.
- Bosentan Glucuronide + H2O → Bosentan + D-glucuronate + H+ in the cytosol. Bosentan Glucuronide beta-glucuronidase, encoded by 1005475.3.2250_56.peg or 1005475.3.2251_56.peg.
- Benzoic Acid Glucuronide + H2O → benzoate + D-glucuronate + H+ in the cytosol. Benzoic Acid Glucuronide beta-glucuronidase, encoded by 1005475.3.2250_56.peg or 1005475.3.2251_56.peg.
- Chloramphenicol [periplasm] + H+ [cytosol] + NADPH [cytosol] ⇌ H2O [cytosol] + NADP+ [cytosol] + Nitrosochloramphenicol [periplasm]. Chloramphenicol Microbiota nitroreduction, periplasmatic, no gene assigned.
- S-carboxy ibuprofen glucuronide + H2O → S-carboxy ibuprofen + D-glucuronate + H+ in the cytosol. S-carboxy ibuprofen beta-glucuronidase, encoded by 1005475.3.2250_56.peg or 1005475.3.2251_56.peg.
- Carbamazepine Glucuronide + H2O → Carbamazepine + D-glucuronate in the cytosol. Carbamazepine Glucuronide beta-glucuronidase, encoded by 1005475.3.2250_56.peg or 1005475.3.2251_56.peg.
- 4 H+ [cytosol] + 0.5 O2 [cytosol] + Ubiquinol-8 [cytosol] → H2O [cytosol] + 4 H+ [periplasm] + Ubiquinone-8 [cytosol]. Cytochrome Cbb3 oxidase (Ubiquinol), periplasmatic, no gene assigned.
- CD6168 Glucuronide + H2O → CD6168 + D-glucuronate + 2 H+ in the cytosol. CD6168 Glucuronide beta-glucuronidase, encoded by 1005475.3.2250_56.peg or 1005475.3.2251_56.peg.
- Chloramphenicol 3-Glucuronide + H2O → Chloramphenicol + D-glucuronate in the cytosol. Chloramphenicol 3-Glucuronide beta-glucuronidase, encoded by 1005475.3.2250_56.peg or 1005475.3.2251_56.peg.
- Carboxycelecoxib Glucuronide + H2O → Carboxycelecoxib + D-glucuronate + H+ in the cytosol. Carboxycelecoxib Glucuronide beta-glucuronidase, encoded by 1005475.3.2250_56.peg or 1005475.3.2251_56.peg.
- Celecoxib Glucuronide + H2O → Celecoxib + D-glucuronate in the cytosol. Celecoxib Glucuronide beta-glucuronidase, encoded by 1005475.3.2250_56.peg or 1005475.3.2251_56.peg.
- Clopidogrel Acyl-Beta-D-Glucuronide + H2O → Clopidogrel Carboxylic Acid + D-glucuronate in the cytosol. Clopidogrel Acyl-Beta-D-Glucuronide beta-glucuronidase, encoded by 1005475.3.2250_56.peg or 1005475.3.2251_56.peg.
- cerivastatin-M1-glucuronide + H2O → cerivastatin-M1 + D-glucuronate in the cytosol. cerivastatin-M1-glucuronide beta-glucuronidase, encoded by 1005475.3.2250_56.peg or 1005475.3.2251_56.peg.
- cerivastatin-M23-glucuronide + H2O → cerivastatin-M23 + D-glucuronate in the cytosol. cerivastatin-M23-glucuronide beta-glucuronidase, encoded by 1005475.3.2250_56.peg or 1005475.3.2251_56.peg.
- Clonazepam [periplasm] + 3 H+ [cytosol] + 3 NADPH [cytosol] ⇌ 7-Aminoclonazepam [periplasm] + 2 H2O [cytosol] + 3 NADP+ [cytosol]. Clonazepam Microbiota nitroreduction, periplasmatic, no gene assigned.
- Deaminated Amiodarone Glucuronide (M14) + H2O → Deaminated Amiodarone (M5) + D-glucuronate in the cytosol. Deaminated Amiodarone Glucuronide (M14) beta-glucuronidase, encoded by 1005475.3.2250_56.peg or 1005475.3.2251_56.peg.
- Diclofenac Acyl Glucuronide + H2O → Diclofenac + D-glucuronate + H+ in the cytosol. Diclofenac Acyl Glucuronide beta-glucuronidase, encoded by 1005475.3.2250_56.peg or 1005475.3.2251_56.peg.
- Di-N-Desethylamiodarone Glucuronide Conjugate (DDEA_Glc) + H2O → Di-N-Desethylamiodarone (DDEA) + D-glucuronate in the cytosol. Di-N-Desethylamiodarone Glucuronide Conjugate (DDEA_Glc) beta-glucuronidase, encoded by 1005475.3.2250_56.peg or 1005475.3.2251_56.peg.
- Desmethylastemozole Glucuronide + H2O → Desmethylastemizole + D-glucuronate in the cytosol. Desmethylastemozole Glucuronide beta-glucuronidase, encoded by 1005475.3.2250_56.peg or 1005475.3.2251_56.peg.
- Digoxin 16-Glucuronide + H2O → Digoxin + D-glucuronate + H+ in the cytosol. Digoxin 16-Glucuronide beta-glucuronidase, encoded by 1005475.3.2250_56.peg or 1005475.3.2251_56.peg.
- Deleobuvir Glucuronide + H2O → Deleobuvir + D-glucuronate + 2 H+ in the cytosol. Deleobuvir Glucuronide beta-glucuronidase, encoded by 1005475.3.2250_56.peg or 1005475.3.2251_56.peg.
- Donepezil Metabolite M11 + H2O → 6-O-Desmethyldonepezil + D-glucuronate in the cytosol. Donepezil Metabolite M11 beta-glucuronidase, encoded by 1005475.3.2250_56.peg or 1005475.3.2251_56.peg.
- Donepezil Metabolite M12 + H2O → 5-O-Desmethyl Donepezil + D-glucuronate in the cytosol. Donepezil Metabolite M12 beta-glucuronidase, encoded by 1005475.3.2250_56.peg or 1005475.3.2251_56.peg.
- Donepezil Metabolite M13 + H2O → Donepezil Metabolite M9 + D-glucuronate in the cytosol. Donepezil Metabolite M13 beta-glucuronidase, encoded by 1005475.3.2250_56.peg or 1005475.3.2251_56.peg.
- Donepezil Metabolite M14 + H2O → Donepezil Metabolite M9 + D-glucuronate in the cytosol. Donepezil Metabolite M14 beta-glucuronidase, encoded by 1005475.3.2250_56.peg or 1005475.3.2251_56.peg.
- Etravarine Dihydroxylated Glucuronide + H2O → Etravarine Dihydroxylated (M4, M5, M6) + D-glucuronate + H+ in the cytosol. Etravarine Dihydroxylated Glucuronide beta-glucuronidase, encoded by 1005475.3.2250_56.peg or 1005475.3.2251_56.peg.
- Dihydroxyvoriconazole Glucuronide + H2O → Dihydroxyvoriconazole + D-glucuronate + H+ in the cytosol. Dihydroxyvoriconazole Glucuronide beta-glucuronidase, encoded by 1005475.3.2250_56.peg or 1005475.3.2251_56.peg.
- Dextrorphan O-Glucuronide + H2O → Dextrorphan + D-glucuronate + H+ in the cytosol. Dextrorphan O-Glucuronide beta-glucuronidase, encoded by 1005475.3.2250_56.peg or 1005475.3.2251_56.peg.
- Efavirenz Glucuronide + H2O → Efavirenz + D-glucuronate + H+ in the cytosol. Efavirenz Glucuronide beta-glucuronidase, encoded by 1005475.3.2250_56.peg or 1005475.3.2251_56.peg.
- Eltrombopag Glucuronide (M2) + H2O → Eltrombopag + D-glucuronate + H+ in the cytosol. Eltrombopag Glucuronide (M2) beta-glucuronidase, encoded by 1005475.3.2250_56.peg or 1005475.3.2251_56.peg.
- Eltrombopag M4 (Glucuronide Conjugate) + H2O → D-glucuronate + H+ + Sb_Y (Intermediate Of M4) in the cytosol. Eltrombopag M4 (Glucuronide Conjugate) beta-glucuronidase, encoded by 1005475.3.2250_56.peg or 1005475.3.2251_56.peg.
- 17beta-estradiol 3-glucosiduronic acid + H2O → Estradiol c + D-glucuronate + H+ in the cytosol. Estradiol-17-glucuronide beta-glucuronidase, encoded by 1005475.3.2250_56.peg or 1005475.3.2251_56.peg.
- 16-Glucuronide-estriol + H2O → Estriol c + D-glucuronate + H+ in the cytosol. Estriol-16-glucuronide beta-glucuronidase, encoded by 1005475.3.2250_56.peg or 1005475.3.2251_56.peg.
- estrone 3-glucosiduronic acid + H2O → Estrone cytosol + D-glucuronate + H+ in the cytosol. Estrone-3-glucuronide beta-glucuronidase, encoded by 1005475.3.2250_56.peg or 1005475.3.2251_56.peg.
- Ezetimibe Glucuronide + H2O → Ezetimibe + D-glucuronate in the cytosol. Ezetimibe Glucuronide beta-glucuronidase, encoded by 1005475.3.2250_56.peg or 1005475.3.2251_56.peg.
- 5-Fluorocytosine + H2O + H+ → 5-Fluorouracil + Ammonium in the cytosol. Cytosine Deaminase (5-Fluorocytosine), encoded by 1005475.3.622.peg.
- 5-Fluorocytosine + H2O + H+ → 5-Fluorouracil + Ammonium in the periplasm. Cytosine Deaminase (5-Fluorocytosine), periplasmatic, no gene assigned.
- fluvstatin-glucuronide + H2O → fluvastatin + D-glucuronate in the cytosol. fluvstatin-glucuronide beta-glucuronidase, encoded by 1005475.3.2250_56.peg or 1005475.3.2251_56.peg.
- des-isopropyl-dihydro-fluvastatin-tetranor-glucuronide + H2O → des-isopropyl-dihydro-fluvastatin-tetranor + D-glucuronate in the cytosol. des-isopropyl-dihydro-fluvastatin-tetranor-glucuronide beta-glucuronidase, encoded by 1005475.3.2250_56.peg or 1005475.3.2251_56.peg.
- Galantamine Glucuronide + H2O → D-glucuronate + Galantamine in the cytosol. Galantamine Glucuronide beta-glucuronidase, encoded by 1005475.3.2250_56.peg or 1005475.3.2251_56.peg.
- Gemfibrozil 1-O-Beta-Glucuronide + H2O → D-glucuronate + Gemfibrozil + H+ in the cytosol. Gemfibrozil 1-O-Beta-Glucuronide beta-glucuronidase, encoded by 1005475.3.2250_56.peg or 1005475.3.2251_56.peg.
- M3 Glucuronide + H2O → D-glucuronate + Gemfibrozil M3 (Benzoic Acid Metabolite) + H+ in the cytosol. M3 Glucuronide beta-glucuronidase, encoded by 1005475.3.2250_56.peg or 1005475.3.2251_56.peg.